Urea cycle in Staphylococcus aureus M0780
Subsystem of AGORA2 Staphylococcus aureus M0780, a genome-scale metabolic model of Staphylococcus aureus M0780, version 2.01. It holds 6 reactions and 7 genes.

1. N-acetylglutamate synthase, EC 2.3.1.1
   Acetyl-CoA + L-glutamate → N-acetyl-L-glutamate(2-) + CoA + H+  (cytosol)
   Genes: 1158697.3.131_19_1.peg or 1158697.3.131_19_1.peg

2. Acetylornithine deacetylase, reversible, EC 3.5.1.14, 3.5.1.16
   N(2)-acetyl-L-ornithine + H2O ⇌ Acetate + Ornithine  (cytosol)
   Genes: 1158697.3.133.peg or 1158697.3.829_8.peg

3. ornithine carbamoyltransferase, EC 2.1.3.3
   Carbamoyl phosphate + Ornithine ⇌ L-citrulline + H+ + phosphate  (cytosol)
   Genes: 1158697.3.1038_21.peg or 1158697.3.2540_21.peg

4. N-acetyl-g-glutamyl-phosphate reductase, EC 1.2.1.38
   2-acetamido-5-oxopentanoate + NADP+ + phosphate ⇌ N-acetyl-L-gamma-glutamyl phosphate(3-) + H+ + NADPH  (cytosol)
   Genes: 1158697.3.130.peg

5. Arginase, EC 3.5.3.1
   L-arginine + H2O → Ornithine + Urea  (cytosol)
   Genes: U3G_RS14490

6. Spermidine Synthase, EC 2.5.1.16
   S-Adenosylmethioninamine + Putrescine → 5-Methylthioadenosine + H+ + Spermidine  (cytosol)